One subsystem of Path2Models BMID000000142639, a genome-scale metabolic model of Chlamydia trachomatis L3/404/LN: 1 reaction and 1 gene.
The model assigns no subsystems; reactions are grouped by the KEGG pathway of their KEGG reaction, so a group may be only a fragment of its pathway. Arrows are two-way because the pipeline did not curate directions.

1. L-Phenylalanine:2-oxoglutarate aminotransferase, EC 2.6.1.1, 2.6.1.24, 2.6.1.42, 2.6.1.5, 2.6.1.57, 2.6.1.58, 2.6.1.60, 2.6.1.7, 2.6.1.9
   2-oxoglutarate + L-phenylalanine ⇌ keto-phenylpyruvate + L-glutamate  (intracellular)
   Genes: MetaCyc_GJU4_672_MONOMER
   KEGG R00694

Subsystem: Phenylalanine metabolism